Pantothenate and CoA biosynthesis in an organism or community that the file does not name
Subsystem of TBepi2973 (celawson87/reverseEcology), a genome-scale metabolic model of an organism or community that the file does not name. It holds 7 reactions and 6 genes.
The model file names no subsystems; reactions are grouped by the subsystem or pathway that their identifiers have in BiGG, VMH, KEGG or MetaCyc, so a group may be only a fragment of its pathway.

1. ATP:pantothenate 4'-phosphotransferase (rxn12510_c), EC 2.7.1.33
   ATP + PAN <=> 4-phosphopantothenate + ADP  (cytosol)
   Genes: TBepi2973_CDS_1914

2. CoA:apo-[acyl-carrier-protein] pantetheinephosphotransferase (rxn06023_c), EC 2.7.8.-, 2.7.8.7
   apo-ACP + CoA <=> Adenosine 3-5-bisphosphate + ACP  (cytosol)
   Genes: TBepi2973_CDS_1426

3. 2,3-Dihydroxy-3-methylbutanoate:NADP+ oxidoreductase (isomerizing) (rxn02186_c), EC 1.1.1.86
   H+ + ALCTT + NADPH <=> 2,3-Dihydroxy-isovalerate + NADP  (cytosol)
   Genes: TBepi2973_CDS_1374

4. 5,10-Methylenetetrahydrofolate:3-methyl-2-oxobutanoate (rxn00912_c), EC 2.1.2.11
   3-Methyl-2-oxobutanoate + 5-10-Methylenetetrahydrofolate + H2O <=> 2-Dehydropantoate + Tetrahydrofolate  (cytosol)
   Genes: TBepi2973_CDS_2053

5. Pantoate NADP 2 oxidoreductase (rxn01790_c), EC 1.1.1.169
   NADP + Pantoate <=> H+ + 2-Dehydropantoate + NADPH  (cytosol)
   Genes: TBepi2973_CDS_1374

6. ATP:pantetheine-4'-phosphate adenylyltransferase (rxn02175_c), EC 2.7.7.3
   ATP + Phosphopantetheine <=> PPi + Dephospho-CoA  (cytosol)
   Genes: TBepi2973_CDS_1866

7. ATP:dephospho-CoA 3'-phosphotransferase (rxn00100_c), EC 2.7.1.24
   ATP + Dephospho-CoA => CoA + ADP  (cytosol)
   Genes: TBepi2973_CDS_2017